D-Amino acid metabolism - Neorhizobium sp. NCHU2750
KEGG pathway nen00470
Organism: Neorhizobium sp. NCHU2750 (Prokaryotes > Bacteria > Alphaproteobacteria > Neorhizobium)
Projected from a reference pathway through KEGG orthologs, so not all of it need apply to this organism.
Class: Metabolism > Metabolism of other amino acids

Reactions:
* 1-Pyrroline-4-hydroxy-2-carboxylate => 2,5-Dioxopentanoate. 1-Pyrroline-4-hydroxy-2-carboxylate + H2O <=> 2,5-Dioxopentanoate + Ammonia (R02280, EC 3.5.4.22). Catalysed by 1-pyrroline-4-hydroxy-2-carboxylate deaminase: NCHU2750_01670.
* D-Ornithine <=> 5-Amino-2-oxopentanoic acid. D-Ornithine + 2-Oxo acid <=> 5-Amino-2-oxopentanoic acid + D-Amino acid (R02459, EC 2.6.1.21). Catalysed by D-alanine transaminase: dat (NCHU2750_49020), dat (NCHU2750_19800).
* D-Arginine <=> 5-Guanidino-2-oxopentanoate. D-Arginine + 2-Oxo acid <=> 5-Guanidino-2-oxopentanoate + D-Amino acid (R02924, EC 2.6.1.21). Catalysed by D-alanine transaminase: dat.
* L-Alanine <=> D-Alanine (R00401, EC 5.1.1.1). Catalysed by alanine racemase: alr (NCHU2750_09920), alr (NCHU2750_12560), alr (NCHU2750_55030), alr (NCHU2750_31670).
* D-Alanine <=> Pyruvate. D-Alanine + 2-Oxoglutarate <=> Pyruvate + D-Glutamate (R01148, EC 2.6.1.21). Catalysed by D-alanine transaminase: dat.
* D-Alanine => D-Alanyl-D-alanine. ATP + 2 D-Alanine <=> ADP + Orthophosphate + D-Alanyl-D-alanine (R01150, EC 6.3.2.4). Catalysed by D-alanine-D-alanine ligase: ddl (NCHU2750_21270), ddl (NCHU2750_03790).
* D-Alanine <=> Pyruvate. D-Amino acid + Pyruvate <=> 2-Oxo acid + D-Alanine (R01344, EC 2.6.1.21). Catalysed by D-alanine transaminase: dat.
* D-Glutamine => D-Glutamate. D-Glutamine + H2O <=> D-Glutamate + Ammonia (R01579, EC 3.5.1.2). Catalysed by glutaminase: glsA (NCHU2750_38440); phosphoribosylformylglycinamidine synthase subunit PurQ / glutaminase: purQ (NCHU2750_18620).
* D-Glutamate => UDP-N-acetylmuramoyl-L-alanyl-D-glutamate. ATP + UDP-N-acetylmuramoyl-L-alanine + D-Glutamate <=> ADP + Orthophosphate + UDP-N-acetylmuramoyl-L-alanyl-D-glutamate (R02783, EC 6.3.2.9). Catalysed by UDP-N-acetylmuramoylalanine--D-glutamate ligase: murD (NCHU2750_14820).
* N-Acetyl-D-glutamate <=> N-Acetyl-L-glutamate (R13097, EC 5.1.1.25). Catalysed by L-Ala-D/L-Glu epimerase / N-acetyl-D-glutamate racemase: NCHU2750_17310.
* L-Glutamate <=> D-Glutamate (R00260, EC 5.1.1.3). Catalysed by glutamate racemase: murI (NCHU2750_14970).
* D-Phenylalanine => Phenylpyruvate. D-Phenylalanine + H2O + Quinone <=> Phenylpyruvate + Ammonia + Hydroquinone (R01374, EC 1.4.5.1). Catalysed by D-amino-acid dehydrogenase: dadA (NCHU2750_50450), dadA (NCHU2750_31660).
* D-Phenylalanine <=> Phenylpyruvate. D-Phenylalanine + 2-Oxoglutarate <=> Phenylpyruvate + D-Glutamate (R01582, EC 2.6.1.21). Catalysed by D-alanine transaminase: dat.
* LL-2,6-Diaminoheptanedioate <=> meso-2,6-Diaminoheptanedioate (R02735, EC 5.1.1.7). Catalysed by diaminopimelate epimerase: dapF (NCHU2750_34850).
* meso-2,6-Diaminoheptanedioate => L-Lysine. meso-2,6-Diaminoheptanedioate <=> L-Lysine + CO2 (R00451, EC 4.1.1.20). Catalysed by diaminopimelate decarboxylase: lysA (NCHU2750_33390).
* D-Lysine => 6-Amino-2-oxohexanoate. D-Lysine + 2-Oxo acid <=> 6-Amino-2-oxohexanoate + D-Amino acid (R02851, EC 2.6.1.21). Catalysed by D-alanine transaminase: dat.
